Methionine Metabolism in an organism or community that the file does not name
Subsystem of L_lactis_fbc (behzadk/ParaGEM), a genome-scale metabolic model of an organism or community that the file does not name. It holds 23 reactions and 10 genes.
The model file names no subsystems; reactions are grouped by the subsystem or pathway that their identifiers have in BiGG, VMH, KEGG or MetaCyc, so a group may be only a fragment of its pathway.

reaction | equation | compartment | EC | gene rule | PMID
Homoserine O trans acetylase | Acetyl-CoA + L-Homoserine <=> CoA + O Acetyl L homoserine | cytosol | 2.3.1.31 | AAK04171_1 or AAK06016_1 | -
O acetylhomoserine  thiol  lyase | Hydrogen sulfide + O Acetyl L homoserine => Acetate + H+ + L-Homocysteine | cytosol | 2.5.1.49 | AAK04171_1 or AAK04879_1 | -
Adenosylhomocysteinase | S-Adenosyl-L-homocysteine + H2O <=> Adenosine + L-Homocysteine | cytosol | 3.3.1.1 | - | -
Methionine synthase | 5-Methyltetrahydrofolate + L-Homocysteine => H+ + L-Methionine + 5,6,7,8-Tetrahydrofolate | cytosol | 2.1.1.13 | AAK05353_1 | -
Methionine adenosyltransferase | ATP + H2O + L-Methionine => S-Adenosyl-L-methionine + Phosphate + Diphosphate | cytosol | 2.5.1.6 | AAK06000_1 | -
Cytosine 5 methyltransferase | S-Adenosyl-L-methionine + Cytosine <=> S-Adenosyl-L-homocysteine + H+ + 5-Methylcytosine | cytosol | 2.1.1.37 | - | -
S-adenosylhomocysteine nucleosidase | S-Adenosyl-L-homocysteine + H2O => Adenine + S-Ribosyl-L-homocysteine | cytosol | 3.2.2.9 | AAK05978_1 | -
S-ribosylhomocysteine cleavage enzyme | S-Ribosyl-L-homocysteine => 4,5-dihydroxy-2,3-pentanedione + L-Homocysteine | cytosol | 4.4.1.21 | AAK04364_1 | -
4,5-dihydroxy-2,3-pentanedione cyclization (spontaneous) | 4,5-dihydroxy-2,3-pentanedione => H2O + 4-hydroxy-5-methyl-3(2H)-furanone | cytosol | - | none (spontaneous) | -
METS | 5-Methyltetrahydrofolate + L-Homocysteine => L-Methionine + 5,6,7,8-Tetrahydrofolate | cytosol | 2.1.1.13 | AAK05353_1 | -
Methionine g lyase | H2O + L-Methionine => 2-Oxobutanoate + Ammonium + Methanethiol | cytosol | 4.4.1.11 | - | -
Methionine oxidation (spontaneous) | Hydrogen peroxide + L-Methionine => H2O + L-Methionine Sulfoxide | cytosol | - | none (spontaneous) | -
L-methionine-S-oxide reductase | L-Methionine Sulfoxide + Reduced thioredoxin => H2O + L-Methionine + Oxidized thioredoxin | cytosol | 1.8.4.14 | AAK04287_1 | -
Methionine oxidation 2 (spontaneous) | Hydrogen peroxide + L-Methionine => H2O + L-methionine-R-sulfoxide | cytosol | - | none (spontaneous) | -
L-methionine-R-sulfoxide reductase | L-methionine-R-sulfoxide + Reduced thioredoxin => H2O + L-Methionine + Oxidized thioredoxin | cytosol | 1.8.4.14 | AAK04287_1 | -
Metb1 | L-Cysteine + O Acetyl L homoserine => Acetate + L-Cystathionine + H+ | cytosol | 2.5.1.48 | AAK04879_1 | -
Cystathionine g lyase | L-Cystathionine + H2O => 2-Oxobutanoate + L-Cysteine + Ammonium | cytosol | 4.4.1.1 | AAK04879_1 | -
O-succinylhomoserine lyase (L-cysteine) | L-Cysteine + O-Succinyl-L-homoserine => L-Cystathionine + H+ + Succinate | cytosol | 2.5.1.48 | AAK04171_1 or AAK04879_1 | -
Cystathionine b-lyase | L-Cystathionine + H2O => L-Homocysteine + Ammonium + Pyruvate | cytosol | 4.4.1.8 | AAK06014_1 | -
Homoserine O-succinyltransferase | L-Homoserine + Succinyl-CoA => CoA + O-Succinyl-L-homoserine | cytosol | 2.3.1.46 | AAK06016_1 | -
O succinylhomoserine lyase  H2S | Hydrogen sulfide + O-Succinyl-L-homoserine => L-Homocysteine + Succinate | cytosol | 2.5.1.-, 2.5.1.48 | AAK06015_1 | -
O-succinylhomoserine lyase (H2S) | Hydrogen sulfide + O-Succinyl-L-homoserine => H+ + L-Homocysteine + Succinate | cytosol | 2.5.1.48 | AAK04171_1 or AAK04879_1 | -
O succinylhomoserine lyase  elimination   reversible | H2O + O-Succinyl-L-homoserine => 2-Oxobutanoate + H+ + Ammonium + Succinate | cytosol | 4.2.99.9 | AAK04879_1 or AAK06015_1 | -